4 hydroxyphenylacetate catabolism in Dialister succinatiphilus YIT 11850
Subsystem of EMBL GEMs Dialister succinatiphilus YIT 11850, a genome-scale metabolic model of Dialister succinatiphilus YIT 11850. It holds 7 reactions and 1 gene.
The model file names no subsystems; reactions are grouped by the subsystem or pathway that their identifiers have in BiGG, VMH, KEGG or MetaCyc, so a group may be only a fragment of its pathway.

- Flavin adenine dinucleotide reduced + O2 + 4-Hydroxyphenylacetate → Flavin adenine dinucleotide oxidized + H2O + 3-4-Dihydroxyphenylacetate in the cytosol. 4 hydroxyphenylacetate 3 monooxygenase FADH2 (EC 1.14.14.9), no gene assigned.
- O2 + 3-4-Dihydroxyphenylacetate → H+ + 2-Hydroxy-5-carboxymethylmuconate-Semialdehyde in the cytosol. 3 4 dihydroxyphenylacetate 2 3 dioxygenase (EC 1.13.11.15), no gene assigned.
- H2O + Nicotinamide adenine dinucleotide + 2-Hydroxy-5-carboxymethylmuconate-Semialdehyde → 2 H+ + Nicotinamide adenine dinucleotide - reduced + 5-Carboxymethyl-2-hydroxymuconate in the cytosol. 4 carboxy 2 hydroxymuconate 6 semialdehyde dehydrogenase (EC 1.2.1.60), no gene assigned.
- 5-Carboxymethyl-2-hydroxymuconate → 5-Carboxy-2-oxohept-3-enedioate in the cytosol. 5 carboxymethyl 2 hydroxymuconate delta isomerase (EC 5.3.3.10), no gene assigned.
- H+ + 5-Carboxy-2-oxohept-3-enedioate → CO2 + 2-Hydroxyhepta-2-4-dienedioate in the cytosol. 5 carboxy 2 oxohept 3 enedioate decarboxylation, encoded by NW747_RS07725.
- H2O + 2-Hydroxyhepta-2-4-dienedioate → 4-Hydroxy-2-ketopimelate in the cytosol. 2hh24dd hydratase, no gene assigned.
- 4-Hydroxy-2-ketopimelate → Pyruvate + Succinic semialdehyde in the cytosol. 4h2kpi Lyase (EC 4.1.2.52), no gene assigned.